One subsystem of AGORA2 Salmonella enterica subsp enterica serovar Newport str CVM 19567, a genome-scale metabolic model of Salmonella enterica subsp enterica serovar Newport str CVM 19567, version 2.01: 3 reactions and 3 genes.

1. Octopamine hydro-lyase (deaminating)
   p-Hydroxyphenylethanolamine <-> (4-hydroxyphenyl)acetaldehyde + Ammonium  (cytosol)
   Genes: SEEN567_RS43595 or WP_001530644.1

2. NADH:trimethylamine-N-oxide oxidoreductase, irreversible
   FAD + H2O + trimethylamine -> FADH2 + H+ + Trimethylamine N-oxide  (cytosol)
   Genes: SEEN567_RS28970

3. NADH:trimethylamine-N-oxide oxidorductase, irreversible
   2 H+ + NADH + Trimethylamine N-oxide -> H2O + NAD+ + trimethylamine  (cytosol)
   Genes: SEEN567_RS28970

Genes: SEEN567_RS28970, SEEN567_RS43595, WP_001530644.1

Subsystem: Primary amine metabolism